Urea cycle in Thermus scotoductus KI2
Subsystem of AGORA2 Thermus scotoductus KI2, a genome-scale metabolic model of Thermus scotoductus KI2, version 2.01. It holds 7 reactions and 7 genes.

reaction | equation | compartment | EC | gene rule | PMID
N-acetylglutamate synthase | Acetyl-CoA + L-glutamate -> N-acetyl-L-glutamate(2-) + CoA + H+ | cytosol | 2.3.1.1 | N686_RS04230 | -
Acetylornithine deacetylase, reversible | N(2)-acetyl-L-ornithine + H2O <-> Acetate + Ornithine | cytosol | 3.5.1.14, 3.5.1.16 | N686_RS08530 | -
ornithine carbamoyltransferase | Carbamoyl phosphate + Ornithine <-> L-citrulline + H+ + phosphate | cytosol | 2.1.3.3 | N686_RS04245 | -
N-acetyl-g-glutamyl-phosphate reductase | 2-acetamido-5-oxopentanoate + NADP+ + phosphate <-> N-acetyl-L-gamma-glutamyl phosphate(3-) + H+ + NADPH | cytosol | 1.2.1.38 | N686_RS04235 or N686_RS10120 | -
Arginase | L-arginine + H2O -> Ornithine + Urea | cytosol | 3.5.3.1 | N686_RS12070 | -
L-Glutamate 5-Semialdehyde Dehydratase (Spontaneous) | L-Glutamate 5-semialdehyde -> 1-Pyrroline-5-carboxylate + H2O + H+ | cytosol | - | - | -
Spermidine Synthase | S-Adenosylmethioninamine + Putrescine -> 5-Methylthioadenosine + H+ + Spermidine | cytosol | 2.5.1.16 | N686_RS05500 | -

Genes: N686_RS04230, N686_RS08530, N686_RS04235, N686_RS10120, N686_RS12070, N686_RS04245, N686_RS05500